Pathway: Arginine biosynthesis - Methylomonas sp. EFPC3
KEGG pathway meec00220
Organism: Methylomonas sp. EFPC3 (Prokaryotes > Bacteria > other Gammaproteobacteria > Methylomonas)
Projected from a reference pathway through KEGG orthologs, so not all of it need apply to this organism.
Only part of this genome's gene assignments is listed here.
Class: Metabolism > Amino acid metabolism

Ornithine biosynthesis, glutamate => ornithine (module M00028, complete in this genome)
1) L-Glutamate => N-Acetyl-L-glutamate. Acetyl-CoA + L-Glutamate <=> CoA + N-Acetyl-L-glutamate (R00259, EC 2.3.1.1). Catalysed by glutamate N-acetyltransferase / amino-acid N-acetyltransferase: argJ (PL263_15885); amino-acid N-acetyltransferase: argA (PL263_02655).
2) N-Acetyl-L-glutamate => N-Acetyl-L-glutamate 5-phosphate. ATP + N-Acetyl-L-glutamate <=> ADP + N-Acetyl-L-glutamate 5-phosphate (R02649, EC 2.7.2.8). Catalysed by acetylglutamate kinase: argB (PL263_11565).
3) N-Acetyl-L-glutamate 5-phosphate => N-Acetyl-L-glutamate 5-semialdehyde. N-Acetyl-L-glutamate 5-semialdehyde + Orthophosphate + NADP+ <=> N-Acetyl-L-glutamate 5-phosphate + NADPH + H+ (R03443, EC 1.2.1.38). Catalysed by N-acetyl-gamma-glutamyl-phosphate reductase: argC (PL263_02515).
4) N-Acetyl-L-glutamate 5-semialdehyde => N-Acetylornithine. N-Acetylornithine + 2-Oxoglutarate <=> N-Acetyl-L-glutamate 5-semialdehyde + L-Glutamate (R02283, EC 2.6.1.11). Catalysed by acetylornithine/N-succinyldiaminopimelate aminotransferase: PL263_02690.
5) N-Acetylornithine <=> L-Ornithine. N-Acetylornithine + L-Glutamate <=> L-Ornithine + N-Acetyl-L-glutamate (R02282, EC 2.3.1.35). Catalysed by glutamate N-acetyltransferase / amino-acid N-acetyltransferase: argJ.

Ornithine-ammonia cycle (module M00978, partly present)
1) Ammonia => L-Glutamine. ATP + L-Glutamate + Ammonia <=> ADP + Orthophosphate + L-Glutamine (R00253, EC 6.3.1.2). Catalysed by glutamine synthetase: glnA (PL263_07130).
2) L-Glutamine => Carbamoyl phosphate. 2 ATP + L-Glutamine + HCO3- + H2O <=> 2 ADP + Orthophosphate + L-Glutamate + Carbamoyl phosphate (R00575, EC 6.3.5.5). Catalysed by carbamoyl-phosphate synthase large subunit: carB (PL263_19255); carbamoyl-phosphate synthase small subunit: carA (PL263_19250).
3) Carbamoyl phosphate => L-Citrulline. Carbamoyl phosphate + L-Ornithine <=> Orthophosphate + L-Citrulline (R01398, EC 2.1.3.3). Catalysed by ornithine carbamoyltransferase: argF (PL263_02685).
4) L-Citrulline => N-(L-Arginino)succinate. Reaction R01954.
5) N-(L-Arginino)succinate => L-Arginine. N-(L-Arginino)succinate <=> Fumarate + L-Arginine (R01086, EC 4.3.2.1). Catalysed by argininosuccinate lyase: argH (PL263_03670).
6) L-Arginine => CO2 + Ammonia. Reaction R13308.

Further reactions
  L-Glutamine => Ammonia. L-Glutamine + H2O <=> L-Glutamate + Ammonia (R00256, EC 6.3.5.5). Catalysed by carbamoyl-phosphate synthase large subunit: carB; carbamoyl-phosphate synthase small subunit: carA.
  Urea => Ammonia + HCO3-. Urea + 2 H2O <=> HCO3- + 2 Ammonia (R13420, EC 3.5.1.5). Catalysed by urease subunit alpha: ureC (PL263_08750); urease subunit gamma: ureA (PL263_08740).
  2-Oxoglutarate => L-Glutamate. L-Aspartate + 2-Oxoglutarate <=> Oxaloacetate + L-Glutamate (R00355, EC 2.6.1.1). Catalysed by aspartate aminotransferase: PL263_05320.

Modules complete in this genome
  Ornithine biosynthesis, glutamate => ornithine (M00028)
